Lactobacillus crispatus JV-V01 (Tjmoutinho/Lactobacillus): Propanoate metabolism
Organism: Lactobacillus crispatus
6 reactions and 9 genes.
The model file names no subsystems; reactions are grouped by the subsystem or pathway that their identifiers have in BiGG, VMH, KEGG or MetaCyc, so a group may be only a fragment of its pathway.

1. (S)-2-Methyl-3-oxopropanoyl-CoA:pyruvate carboxyltransferase (rxn00678_c), EC 2.1.3.1
   Pyruvate + D-methylmalonyl-CoA ⇌ Oxaloacetate + Propionyl-CoA  (cytosol)
   Genes: 491076_._4_._peg_._718

2. Malonyl-CoA:pyruvate carboxytransferase (rxn00258_c), EC 2.1.3.1
   Pyruvate + Malonyl-CoA ⇌ Acetyl-CoA + Oxaloacetate  (cytosol)
   Genes: 491076_._4_._peg_._718

3. propanoyl-CoA:phosphate propanoyltransferase (rxn00670_c), EC 2.3.1.-, 2.3.1.222, 2.3.1.8
   Phosphate + Propionyl-CoA ⇌ CoA + Propionyl phosphate  (cytosol)
   Genes: 491076_._4_._peg_._524

4. ATP:propanoate phosphotransferase (rxn00985_c), EC 2.7.2.1, 2.7.2.15
   ATP + Propionate ⇌ ADP + Propionyl phosphate  (cytosol)
   Genes: 491076_._4_._peg_._1276 or 491076_._4_._peg_._556 or 491076_._4_._peg_._746

5. 3-oxopropanoate:NADP+ oxidoreductase (CoA-malonylating) (rxn00532_c), EC 1.2.1.-, 1.2.1.18, 1.2.1.75
   NADP + CoA + 3-Oxopropanoate ⇌ NADPH + H+ + Malonyl-CoA  (cytosol)
   Genes: 491076_._4_._peg_._672

6. 2-Hydroxybutyrate:NAD+ oxidoreductase (rxn00741_c), EC 1.1.1.27
   NAD + 2-Hydroxybutyrate ⇌ NADH + H+ + 2-Oxobutyrate  (cytosol)
   Genes: 491076_._4_._peg_._1135 or 491076_._4_._peg_._1429 or 491076_._4_._peg_._2008

Genes: 491076_._4_._peg_._718, 491076_._4_._peg_._672, 491076_._4_._peg_._524, 491076_._4_._peg_._1276, 491076_._4_._peg_._556, 491076_._4_._peg_._746, 491076_._4_._peg_._1135, 491076_._4_._peg_._1429, 491076_._4_._peg_._2008